Propanoate metabolism in Prevotella salivae (metagenomic species pangenome msp_1787)
Subsystem of Gut microbiome atlas model msp_1787, a genome-scale metabolic model of Prevotella salivae (metagenomic species pangenome msp_1787). It holds 6 reactions.
The model file names no subsystems; reactions are grouped by the subsystem or pathway that their identifiers have in BiGG, VMH, KEGG or MetaCyc, so a group may be only a fragment of its pathway.

- Methylisocitrate → Pyruvate + Succinate in the cytosol. (2S,3R)-3-Hydroxybutane-1,2,3-tricarboxylate pyruvate-lyase (EC 4.1.3.30), no gene assigned.
- CoA + Propionyladenylate → AMP + Propionyl-CoA in the cytosol. Propinol adenylate:CoA ligase (AMP-forming) (EC 6.2.1.1, 6.2.1.17), no gene assigned.
- Propionyl-CoA + Electron-transferring flavoprotein ⇌ Acrylyl-CoA + Reduced electron-transferring flavoprotein in the cytosol. Propanoyl-CoA:(acceptor) 2,3-oxidoreductase (EC 1.3.99.3), no gene assigned.
- ADP + Propionyl phosphate → ATP + H+ + Propionate in the cytosol. ATP:acetate phosphotransferase (EC 2.7.2.1, 2.7.2.15), no gene assigned.
- PPi + Propionyladenylate → ATP + H+ + Propionate in the cytosol. Propanoate:CoA ligase (AMP-forming) (EC 6.2.1.1, 6.2.1.17), no gene assigned.
- CoA + 2-Oxobutyrate → Formate + Propionyl-CoA in the cytosol. Acetyl-CoA:formate C-acetyltransferase (EC 2.3.1.54), no gene assigned.